bin10.mdl (vicru93/Community-scale-metabolic-modelling-in-AD): genome-scale metabolic model of an organism or community that the file does not name
File bin10.mdl.xml in the GitHub repository vicru93/Community-scale-metabolic-modelling-in-AD.

The model has 457 reactions, 492 metabolites and 217 genes. Metabolites by compartment: cytosol 441, extracellular space 51.
The model file names no subsystems; reactions are grouped by the subsystem or pathway that their identifiers have in BiGG, VMH, KEGG or MetaCyc, so a group may be only a fragment of its pathway.

Subsystems (reactions, genes):
- Reactions with no subsystem: 61, 152
- Exchange and demand reactions: 52, 0
- Purine metabolism: 31, 9
- Transport: 25, 2
- Pyrimidine metabolism: 24, 10
- Glycerophospholipid metabolism: 21, 2
- Porphyrin and chlorophyll metabolism: 14, 0
- Lipopolysaccharide biosynthesis: 12, 0
- Glycolysis / Gluconeogenesis: 10, 12
- Ubiquinone and other terpenoid-quinone biosynthesis: 9, 0
- Histidine metabolism: 9, 0
- Terpenoid backbone biosynthesis: 8, 2
- Alanine, aspartate and glutamate metabolism: 8, 4
- Amino sugar and nucleotide sugar metabolism: 7, 4
- Glycine, serine and threonine metabolism: 7, 2
- Transport, extracellular: 7, 0
- Cofactor and Prosthetic Group Biosynthesis: 6, 0
- Peptidoglycan biosynthesis: 5, 6
- Lysine biosynthesis: 5, 2
- Transport, Inner Membrane: 5, 0
- D-Arginine and D-ornithine metabolism: 5, 0
- Fatty acid elongation: 5, 0
- Valine, leucine and isoleucine degradation: 5, 0
- Streptomycin biosynthesis: 4, 8
- Pyruvate metabolism: 4, 2
- Arginine and proline metabolism: 4, 0
- Inorganic Ion Transport and Metabolism: 4, 0
- One carbon pool by folate: 4, 0
- Nicotinate and nicotinamide metabolism: 4, 0
- Fatty Acid Metabolism: 4, 0
- Glutathione metabolism: 4, 0
- D-Alanine metabolism: 3, 4
- Alternate Carbon Metabolism: 3, 2
- Nitrogen metabolism: 3, 0
- Transport, Outer Membrane Porin: 3, 0
- Valine, leucine and isoleucine biosynthesis: 3, 0
- superpathway of chorismate metabolism: 3, 0
- Amino Acid Metabolism: 2, 2
- Murein Recycling: 2, 2
- Citrate cycle (TCA cycle): 2, 4
- Murein Biosynthesis: 2, 2
- Sulfur metabolism: 2, 1
- Ascorbate and aldarate metabolism: 2, 0
- Riboflavin metabolism: 2, 0
- glycine betaine biosynthesis IV (from glycine): 2, 0
- Phenylalanine, tyrosine and tryptophan biosynthesis: 2, 0
- Pentose phosphate pathway: 2, 0
- Citric Acid Cycle: 2, 0
- D-Glutamine and D-glutamate metabolism: 2, 0
- adenosylcobalamin biosynthesis II (aerobic): 2, 0
- Carbon fixation in photosynthetic organisms: 1, 2
- enterobacterial common antigen biosynthesis: 1, 2
- Nucleotide Metabolism: 1, 2
- thioredoxin pathway: 1, 2
- thiazole component of thiamine diphosphate biosynthesis I: 1, 2
- Transport, Vacuolar: 1, 0
- Lysine degradation: 1, 0
- Tryptophan metabolism: 1, 0
- Nucleotide Salvage Pathway: 1, 0
- aminopropanol phosphate biosynthesis II: 1, 0
- L-lysine degradation VII: 1, 0
- Phenylalanine metabolism: 1, 0
- Propanoate metabolism: 1, 0
- NAD/NADH phosphorylation and dephosphorylation: 1, 0
- superpathway of purines degradation in plants: 1, 0
- Transport, Nuclear: 1, 0
- Cysteine and methionine metabolism: 1, 0
- superpathway of (Kdo)2-lipid A biosynthesis: 1, 0
- (aminomethyl)phosphonate degradation: 1, 0
- fatty acid salvage: 1, 0
- Threonine and Lysine Metabolism: 1, 0
- iron reduction and absorption: 1, 0
- Taurine and hypotaurine metabolism: 1, 0
- Valine, leucine, and isoleucine metabolism: 1, 0
- Fatty Acid Degradation: 1, 0
- L-lysine biosynthesis I: 1, 0
- Fatty acid oxidation: 1, 0
- Synthesis and degradation of ketone bodies: 1, 0
- Purine and Pyrimidine Biosynthesis: 1, 0
- Oxidative Phosphorylation: 1, 0
- L-isoleucine degradation I: 1, 0
- Pantothenate and CoA biosynthesis: 1, 0
- Fatty acid activation: 1, 0
- Sterol Biosynthesis: 1, 0
- Thiamine metabolism: 1, 0
- 2-oxobutanoate degradation I: 1, 0
- Glycerolipid metabolism: 1, 0
- L-valine degradation I: 1, 0
- Transport, Peroxisomal: 1, 0
- Vitamin B6 metabolism: 1, 0

Biomass reaction GramNegativeBiomass: 0.0121667 DNA + 0.544167 Protein + 0.191167 mRNA + 0.00160004 CoA + 0.00160004 ACP + 0.00160004 NAD + 0.00160004 NADP + 0.00160004 K+ + 0.00160004 Mg + 0.00160004 fe3 + 0.00160004 Ca2+ + 0.00160004 Cl- + 0.00160004 Co2+ + 0.00160004 Cu2+ + 0.00160004 FAD + 0.00160004 Fe2+ + 0.00160004 Mn2+ + 0.00160004 Sulfate + 0.00160004 Zn2+ + 0.00160004 Pyridoxal phosphate + 0.00160004 Riboflavin + 0.00160004 S-Adenosyl-L-methionine + 0.00160004 10-Formyltetrahydrofolate + 0.00160004 Tetrahydrofolate + 0.00160004 5-Methyltetrahydrofolate + 0.00160004 GSH + 0.00160004 Heme + 0.00160004 Siroheme + 0.00160004 Spermidine + 0.00160004 Putrescine + 0.00160004 TPP + 0.00160004 Ubiquinone-8 + 0.00160004 2-Demethylmenaquinone 8 + 0.00160004 Menaquinone 8 + 0.00160004 Calomide + 0.0248035 Stearoylcardiolipin (B. subtilis) + 0.0248035 Phosphatidylglycerol dioctadecanoyl + 0.0248035 phosphatidylethanolamine dioctadecanoyl + 0.0320793 Lauroyl-KDO2-lipid IV(A) + 0.0320793 Bactoprenyl diphosphate + 0.0320793 Peptidoglycan polymer (n subunits) + 40 ATP + 40 H2O => 0.00160004 apo-ACP + 39.9984 Phosphate + 0.00160004 Dimethylbenzimidazole + 0.00160004 Cobinamide + 0.0320793 Peptidoglycan polymer (n-1 subunits) + 40 ADP + 40 H+ + Biomass